One subsystem of filtered-Reactions.tbl (DriesClose/Validation-PaRMMoSaHN), a genome-scale metabolic model of an organism or community that the file does not name: 5 reactions and 1 gene.

1. acyl-CoA oxidase (octadecanoyl-CoA), peroxisomal, EC 1.3.3.6
   H+ + O2 + strcoa => H2O2 + (2E)-Octadecenoyl-CoA  (cytosol)
   Genes: KMAKEL_15255

2. acyl-CoA oxidase (hexadecanoyl-CoA), peroxisomal, EC 1.3.3.6
   O2 + Palmitoyl-CoA => H2O2 + (2E)-Hexadecenoyl-CoA  (cytosol)
   Genes: KMAKEL_15255

3. acyl-CoA oxidase, EC 1.3.3.6
   O2 + Myristoyl-CoA => H2O2 + (2E)-Tetradecenoyl-CoA  (cytosol)
   Genes: KMAKEL_15255

4. acyl-CoA oxidase (dodecanoyl-CoA), peroxisomal, EC 1.3.3.6
   O2 + Lauroyl-CoA => H2O2 + (2E)-Dodecenoyl-CoA  (cytosol)
   Genes: KMAKEL_15255

5. acyl-CoA oxidase (decanoyl-CoA), peroxisomal, EC 1.3.3.6
   O2 + Decanoyl-CoA => H2O2 + (2E)-Decenoyl-CoA  (cytosol)
   Genes: KMAKEL_15255

Subsystem: fatty acid beta-oxidation VI (peroxisome)